pyrimidine deoxyribonucleotide phosphorylation in an organism or community that the file does not name
Subsystem of GCA_001077535.2 (dienerlab/2026_strain_course), a genome-scale metabolic model of an organism or community that the file does not name. It holds 20 reactions and 4 genes.

1. ATP:2'-deoxy-5-hydroxymethylcytidine-5'-diphosphate phosphotransferase, EC 2.7.4.6
   ATP + 2'-Deoxy-5-hydroxymethylcytidine-5'-diphosphate <=> ADP + 2'-Deoxy-5-hydroxymethylcytidine-5'-triphosphate  (cytosol)
   Genes: CP011968_1_99

2. ATP:5-hydroxymethyldeoxycytidylate phosphotransferase, EC 2.7.4.12, 2.7.4.13, 2.7.4.9
   ADP + 2'-Deoxy-5-hydroxymethylcytidine-5'-diphosphate <=> H+ + ATP + 5-Hydroxymethyldeoxycytidylate  (cytosol)

3. ATP:UDP phosphotransferase, EC 2.7.4.6
   ATP + UDP <=> ADP + UTP  (cytosol)
   Genes: CP011968_1_99

4. ATP:UMP phosphotransferase, EC 2.7.4.22, 2.7.4.14
   H+ + ATP + UMP <=> ADP + UDP  (cytosol)
   Genes: CP011968_1_1801 or CP011968_1_2083

5. ATP:GDP phosphotransferase, EC 2.7.4.6
   ATP + GDP <=> ADP + GTP  (cytosol)
   Genes: CP011968_1_99

6. ATP:nucleoside-diphosphate phosphotransferase, EC 2.7.4.6
   ATP + NDP <=> ADP + NTP  (cytosol)
   Genes: CP011968_1_99

7. ATP:CMP phosphotransferase, EC 2.7.4.22, 2.7.4.14
   H+ + ATP + CMP => ADP + CDP  (cytosol)
   Genes: CP011968_1_1801 or CP011968_1_2083

8. ATP:CDP phosphotransferase, EC 2.7.4.6
   ATP + CDP <=> ADP + CTP  (cytosol)
   Genes: CP011968_1_99

9. ATP:IDP phosphotransferase, EC 2.7.4.6
   ATP + IDP <=> ADP + ITP  (cytosol)
   Genes: CP011968_1_99

10. ATP:dADP phosphotransferase, EC 2.7.4.6
   ATP + dADP <=> ADP + dATP  (cytosol)
   Genes: CP011968_1_99

11. ATP:dCMP phosphotransferase, EC 2.7.4.22, 2.7.4.14
   H+ + ATP + dCMP <=> ADP + dCDP  (cytosol)
   Genes: CP011968_1_1801 or CP011968_1_2083

12. ATP:dCDP phosphotransferase, EC 2.7.4.6
   ATP + dCDP <=> ADP + dCTP  (cytosol)
   Genes: CP011968_1_99

13. ATP:(d)GMP phosphotransferase, EC 2.7.4.8
   H+ + ATP + dGMP <=> ADP + dGDP  (cytosol)
   Genes: CP011968_1_2547

14. ATP:dGDP phosphotransferase, EC 2.7.4.6
   ATP + dGDP <=> ADP + dGTP  (cytosol)
   Genes: CP011968_1_99

15. ATP:dTMP phosphotransferase, EC 2.7.4.12, 2.7.4.13, 2.7.4.9
   H+ + ATP + dTMP <=> ADP + dTDP  (cytosol)

16. ATP:dTDP phosphotransferase, EC 2.7.4.6
   ATP + dTDP <=> ADP + TTP  (cytosol)
   Genes: CP011968_1_99

17. ATP:dUMP phosphotransferase, EC 2.7.4.12, 2.7.4.13, 2.7.4.9
   H+ + ATP + dUMP <=> ADP + dUDP  (cytosol)

18. ATP:dUDP phosphotransferase, EC 2.7.4.6
   ATP + dUDP <=> ADP + dUTP  (cytosol)
   Genes: CP011968_1_99

19. ATP:dIDP phosphotransferase, EC 2.7.4.6
   ATP + dIDP <=> ADP + dITP  (cytosol)
   Genes: CP011968_1_99

20. ATP:deoxynucleoside-phosphate phosphotransferase, EC 2.7.4.25, 2.7.4.14, 2.7.4.13
   ATP + Deoxynucleoside phosphate <=> ADP + Deoxynucleoside diphosphate  (cytosol)
   Genes: CP011968_1_1801